Fatty Acid Degradation in Dietzia maris
Subsystem of 37915.26 (emmamglass/ProbioticsAndWomensHealth), a genome-scale metabolic model of Dietzia maris. It holds 11 reactions and 74 genes.
The model file names no subsystems; reactions are grouped by the subsystem or pathway that their identifiers have in BiGG, VMH, KEGG or MetaCyc, so a group may be only a fragment of its pathway.
Gene identifiers with a prefix, such as dpc:A6048_15935, appear to be sequence matches in KEGG and can belong to other species.

1. Butanoyl-CoA:oxygen 2-oxidoreductase (rxn31412_c), EC 1.3.3.6, 1.3.8.1, 1.3.99.-
   Butyryl-CoA + FAD <=> Crotonyl-CoA + FADH2  (cytosol)
   Genes: dpc:A6048_15935 or rpa:RPA1709 or eke:EK0264_13625 or bmb:BruAb1_1314 or dit:C3V38_08515 or amt:Amet_3091 or rpa:RPA1710 or dlu:A6035_05125 or dein:DAAJ005_01460 or dlu:A6035_15050 or otr:OTERR_22130 or rha:RHA1_ro10306 or dit:C3V38_11985 or dit:C3V38_00370 or dlu:A6035_02855 or gps:C427_1949 or sje:AAV35_002160 or ctc:CTC_01387 or vil:CFK37_07720 or dpc:A6048_13125 or dlu:A6035_02850 or fre:Franean1_4497 or mhas:MHAS_01396 or dit:C3V38_01715 or jte:ASJ30_02600 or adk:Alide2_0084 or dit:C3V38_10915 or rca:Rcas_1889 or ank:AnaeK_2192

2. Probable Enoyl-Coa Hydratase/Isomerase (rxn34630_c), EC 4.2.1.-, 4.2.1.17, 4.2.1.55
   H2O + Crotonyl-CoA <=> (S)-3-Hydroxybutyryl-CoA  (cytosol)
   Genes: dpc:A6048_03245 or dex:HWD60_13890 or dlu:A6035_11510 or dlu:A6035_04105 or dlu:A6035_04310 or dit:C3V38_00930 or rav:AAT18_24860 or msd:MYSTI_03118 or dit:C3V38_08855 or dpc:A6048_03390 or dlu:A6035_03470 or dit:C3V38_05975 or dpc:A6048_03785 or gpo:GPOL_c40270

3. Long-Chain-3-Hydroxyacyl-Coa Dehydrogenase (rxn27455_c), EC 1.1.1.211, 1.1.1.35
   NAD + (S)-3-Hydroxybutyryl-CoA <=> NADH + H+ + Acetoacetyl-CoA  (cytosol)
   Genes: cbw:RR42_s3042 or dlu:A6035_04105

4. Acetyl-Coa C-Acyltransferase, Putative / 3-Ketoacyl-Coa Thiolase, Putative (rxn31210_c), EC 2.3.1.9
   2 Acetyl-CoA <=> Acetoacetyl-CoA + CoA  (cytosol)
   Genes: dpc:A6048_03305 or dlu:A6035_03565 or dlu:A6035_05605 or barc:AOA65_0022 or diz:CT688_03840 or rop:ROP_27190 or diz:CT688_09575 or reh:H16_A2148 or dlu:A6035_03505 or dlu:A6035_14535 or dit:C3V38_15460 or diz:CT688_10555 or dpc:A6048_10525

5. (S)-3-Hydroxybutanoyl-CoA 3-epimerase (rxn02345_c), EC 5.1.2.3
   (S)-3-Hydroxybutyryl-CoA <=> (R)-3-Hydroxybutanoyl-CoA  (cytosol)
   Genes: dlu:A6035_04105

6. Lauroyl-CoA:(acceptor) 2,3-oxidoreductase (rxn31441_c), EC 1.3.3.6, 1.3.99.-, 1.3.99.13
   (2E)-Dodecenoyl-CoA + FADH2 => Lauroyl-CoA + FAD  (cytosol)
   Genes: dpc:A6048_15935 or rpa:RPA1709 or eke:EK0264_13625 or dit:C3V38_08515 or rpa:RPA1710 or dlu:A6035_05125 or dein:DAAJ005_01460 or dlu:A6035_15050 or otr:OTERR_22130 or rha:RHA1_ro10306 or dit:C3V38_11985 or dit:C3V38_00370 or dlu:A6035_02855 or dpc:A6048_13125 or dlu:A6035_02850 or fre:Franean1_4497 or mhas:MHAS_01396 or dit:C3V38_01715 or jte:ASJ30_02600 or adk:Alide2_0084 or dit:C3V38_10915 or rca:Rcas_1889

7. Octanoyl-CoA:oxygen 2-oxidoreductase (rxn31439_c), EC 1.3.3.6, 1.3.99.-, 1.3.99.13
   (2E)-Octenoyl-CoA + FADH2 => Octanoyl-CoA + FAD  (cytosol)
   Genes: dpc:A6048_15935 or rpa:RPA1709 or eke:EK0264_13625 or dit:C3V38_08515 or rpa:RPA1710 or dlu:A6035_05125 or dein:DAAJ005_01460 or dlu:A6035_15050 or otr:OTERR_22130 or rha:RHA1_ro10306 or dit:C3V38_11985 or dit:C3V38_00370 or dlu:A6035_02855 or dpc:A6048_13125 or dlu:A6035_02850 or fre:Franean1_4497 or mhas:MHAS_01396 or dit:C3V38_01715 or jte:ASJ30_02600 or adk:Alide2_0084 or dit:C3V38_10915 or rca:Rcas_1889

8. Decanoyl-CoA:(acceptor) 2,3-oxidoreductase (rxn31451_c), EC 1.3.3.6, 1.3.99.-, 1.3.99.13
   (2E)-Decenoyl-CoA + FADH2 => Decanoyl-CoA + FAD  (cytosol)
   Genes: dpc:A6048_15935 or rpa:RPA1709 or eke:EK0264_13625 or dit:C3V38_08515 or rpa:RPA1710 or dlu:A6035_05125 or dein:DAAJ005_01460 or dlu:A6035_15050 or otr:OTERR_22130 or rha:RHA1_ro10306 or dit:C3V38_11985 or dit:C3V38_00370 or dlu:A6035_02855 or dpc:A6048_13125 or dlu:A6035_02850 or fre:Franean1_4497 or mhas:MHAS_01396 or dit:C3V38_01715 or jte:ASJ30_02600 or adk:Alide2_0084 or dit:C3V38_10915 or rca:Rcas_1889

9. primary_alcohol:NAD+ oxidoreductase (rxn05871_c), EC 1.1.1.1, 1.1.1.71
   1-Alcohol + NAD <=> NADH + H+ + RCHO  (cytosol)
   Genes: msal:DSM43276_04508 or toy:FO059_07865 or dpc:A6048_13960 or bpe:BP0777 or nog:GKE62_13780 or msm:MSMEG_6616 or rpb:RPB_1148 or dpc:A6048_01145 or esi:Exig_1536 or rav:AAT18_14195 or mthn:4412656_03991

10. Aldehyde:NAD+ oxidoreductase (rxn15053_c), EC 1.2.1.3, 1.2.1.5
   H2O + NAD + RCHO <=> Fatty acid + NADH + 2 H+  (cytosol)
   Genes: dlu:A6035_11700 or dlu:A6035_05110 or cad:Curi_c27520 or sld:T261_0279 or diz:CT688_14905

11. cis,cis-3,6-Dodecadienoyl-CoA delta3-cis-delta2-trans-isomerase (rxn03254_c), EC 5.3.3.8
   cis,cis-3,6-Dodecadienoyl-CoA <=> trans,cis-Lauro-2,6-dienoyl-CoA  (cytosol)
   Genes: asd:AS9A_2129